One subsystem of ReBMGly (HelgeMonsson/MasterThesis), a genome-scale metabolic model of Escherichia coli str. K-12 substr. MG1655: 12 reactions and 14 genes.
The model file names no subsystems; reactions are grouped by the subsystem or pathway that their identifiers have in BiGG, VMH, KEGG or MetaCyc, so a group may be only a fragment of its pathway.

reaction | equation | compartment | EC | gene rule | PMID
Glucose 6-phosphate dehydrogenase | D-Glucose 6-phosphate + NADP+ ⇌ 6-phospho-D-glucono-1,5-lactone + H+ + NADPH | cytosol | 1.1.1.363, 1.1.1.49 | zwf [b1852] | -
6-phosphogluconolactonase | 6-phospho-D-glucono-1,5-lactone + H2O → 6-Phospho-D-gluconate + H+ | cytosol | 3.1.1.31 | pgl [b0767] | -
6-phosphogluconate dehydratase | 6-Phospho-D-gluconate → 2-Dehydro-3-deoxy-D-gluconate 6-phosphate + H2O | cytosol | 4.2.1.12 | edd [b1851] | -
2-dehydro-3-deoxy-phosphogluconate aldolase | 2-Dehydro-3-deoxy-D-gluconate 6-phosphate → Glyceraldehyde 3-phosphate + Pyruvate | cytosol | 4.1.2.14, 4.1.2.55 | eda [b1850] | -
Transaldolase | Glyceraldehyde 3-phosphate + Sedoheptulose 7-phosphate ⇌ D-Erythrose 4-phosphate + D-Fructose 6-phosphate | cytosol | 2.2.1.2 | talB [b0008] or talA [b2464] | -
Sedoheptulose 1,7-bisphosphate D-glyceraldehyde-3-phosphate-lyase | Sedoheptulose 1,7-bisphosphate ⇌ Dihydroxyacetone phosphate + D-Erythrose 4-phosphate | cytosol | 4.1.2, 4.1.2.13 | fbaA [b2925] | -
Transketolase | D-Erythrose 4-phosphate + D-Xylulose 5-phosphate ⇌ D-Fructose 6-phosphate + Glyceraldehyde 3-phosphate | cytosol | 2.2.1.1 | tktA [b2935] or tktB [b2465] | -
Transketolase | Alpha-D-Ribose 5-phosphate + D-Xylulose 5-phosphate ⇌ Glyceraldehyde 3-phosphate + Sedoheptulose 7-phosphate | cytosol | 2.2.1.1 | tktA [b2935] or tktB [b2465] | -
Phosphofructokinase (s7p) | ATP + Sedoheptulose 7-phosphate → ADP + H+ + Sedoheptulose 1,7-bisphosphate | cytosol | 2.7.1, 2.7.1.11 | pfkA [b3916] | -
Phosphogluconate dehydrogenase | 6-Phospho-D-gluconate + NADP+ → CO2 + NADPH + D-Ribulose 5-phosphate | cytosol | 1.1.1.351, 1.1.1.44 | gnd [b2029] | -
Ribulose 5-phosphate 3-epimerase | D-Ribulose 5-phosphate ⇌ D-Xylulose 5-phosphate | cytosol | 5.1.3.1 | rpe [b3386] | -
Ribose-5-phosphate isomerase | Alpha-D-Ribose 5-phosphate ⇌ D-Ribulose 5-phosphate | cytosol | 5.3.1.6 | rpiA [b2914] or rpiB [b4090] | -

Subsystem: Pentose phosphate pathway